1234_or_mb1_mdr_rdr_dp_mb2_lib_bz_fix (JorgeAEP/JorgeEspejel_MasterThesis): Glutamate metabolism
Organism: an organism or community that the file does not name
6 reactions and 10 genes.
The model file names no subsystems; reactions are grouped by the subsystem or pathway that their identifiers have in BiGG, VMH, KEGG or MetaCyc, so a group may be only a fragment of its pathway.

1. UDP N acetylglucosamine diphosphorylase, EC 2.7.7.23
   N-Acetyl-D-glucosamine 1-phosphate + H+ + UTP <=> Diphosphate + UDP-N-acetyl-D-galactosamine  (cytosol)
   Genes: ECPGAH_04007
   MetaNetX MNXR105047

2. Glutamine synthetase, EC 6.3.1.2
   ATP + L-Glutamate + Ammonium => ADP + L-Glutamine + H+ + Phosphate  (cytosol)
   Genes: ECPGAH_00423 or ECPGAH_03071 or ECPGAH_03612 or ECPGAH_03995
   Rhea 16169, 16170; KEGG R00253; MetaNetX MNXR100024

3. Glutaminase, EC 1.4.1.13, 1.4.7.1, 3.5.1.2, 3.5.1.38, 4.3.3.6, 6.3.4.2, 6.3.5.2, 6.3.5.4, 6.3.5.5
   L-Glutamine + H2O => L-Glutamate + Ammonium  (cytosol)
   Genes: ECPGAH_01309 or ECPGAH_01586
   Rhea 15889, 15890; KEGG R00256; MetaNetX MNXR100030

4. Glutamate dehydrogenase  NAD, EC 1.4.1.2, 1.4.1.3, 1.4.1.4
   L-Glutamate + H2O + NAD+ <=> 2-Oxoglutarate + H+ + NADH + Ammonium  (cytosol)
   Genes: ECPGAH_01795
   Rhea 15133, 15134; KEGG R00243; MetaNetX MNXR100085

5. Glutamate synthase  NADH2, EC 1.4.1.14
   2-Oxoglutarate + L-Glutamine + H+ + NADH => 2 L-Glutamate + NAD+  (cytosol)
   Genes: ECPGAH_02759
   Rhea 13753, 13754; KEGG R00093; MetaNetX MNXR100289

6. Glutamate synthase (NADPH), EC 1.4.1.13
   2-Oxoglutarate + L-Glutamine + H+ + NADPH => 2 L-Glutamate + NADP+  (cytosol)
   Genes: ECPGAH_02759 or (ECPGAH_02759 and ECPGAH_02762)
   Rhea 15501, 15502; KEGG R00114; MetaNetX MNXR100291

Genes: ECPGAH_00423, ECPGAH_03071, ECPGAH_03612, ECPGAH_03995, ECPGAH_01795, ECPGAH_01309, ECPGAH_01586, ECPGAH_02759, ECPGAH_02762, ECPGAH_04007